Valine, leucine and isoleucine degradation in Pseudomonas aeruginosa
Subsystem of Pseudomonas_aeruginosa_X78812_SEED_model (liaochen1988/Source_code_for_Pseudomonas_Metabolomics_Paper), a genome-scale metabolic model of Pseudomonas aeruginosa. It holds 22 reactions and 34 genes.
The model file names no subsystems; reactions are grouped by the subsystem or pathway that their identifiers have in BiGG, VMH, KEGG or MetaCyc, so a group may be only a fragment of its pathway.

1. (2S,3S)-3-hydroxy-2-methylbutanoyl-CoA:NAD+ oxidoreductase (rxn02933_c0), EC 1.1.1.178, 1.1.1.35
   NAD + 2-methyl-3-hydroxy-butyryl-CoA ⇌ NADH + H+ + 2-Methylacetoacetyl-CoA  (cytosol_0)
   Genes: ((fig|287.6638.peg.5535 or fig|287.6638.peg.2007 or fig|287.6638.peg.2514 or fig|287.6638.peg.3533 or fig|287.6638.peg.3421) and unknown gene) or (fig|287.6638.peg.3421 or fig|287.6638.peg.3533 or fig|287.6638.peg.2514 or fig|287.6638.peg.5535 or fig|287.6638.peg.2007)

2. acetyl CoA propanoyl CoA 2 C acetyltransferase (rxn00676_c0), EC 2.3.1.16, 2.3.1.9
   Acetyl-CoA + Propionyl-CoA ⇌ CoA + 2-Methylacetoacetyl-CoA  (cytosol_0)
   Genes: fig|287.6638.peg.1070 or fig|287.6638.peg.2008 or fig|287.6638.peg.5091 or fig|287.6638.peg.1554 or fig|287.6638.peg.3422 or fig|287.6638.peg.2515

3. 2 methylpropanoyl CoA enzyme N6 dihydrolipoyllysine S 2 methylpropanoyltransferase (rxn01925_c0), EC 2.3.1.168
   Dihydrolipoamide + Isobutyryl-CoA ⇌ CoA + S-(2-Methylpropionyl)-dihydrolipoamide  (cytosol_0)
   Genes: fig|287.6638.peg.1593 or fig|287.6638.peg.2845

4. rxn07431 (rxn07431_c0), EC 1.2.4.4
   Lipoamide + 2-Methyl-1-hydroxypropyl-TPP ⇌ TPP + S-(2-Methylpropionyl)-dihydrolipoamide  (cytosol_0)
   Genes: (fig|287.6638.peg.1592 or fig|287.6638.peg.2846) and (fig|287.6638.peg.1591 or fig|287.6638.peg.2847)

5. rxn07434 (rxn07434_c0), EC 1.2.4.4
   TPP + H+ + 3MOP → CO2 + 2-Methyl-1-hydroxybutyl-TPP  (cytosol_0)
   Genes: (fig|287.6638.peg.1592 or fig|287.6638.peg.2846) and (fig|287.6638.peg.2847 or fig|287.6638.peg.1591)

6. rxn07435 (rxn07435_c0), EC 1.2.4.4
   Lipoamide + 2-Methyl-1-hydroxybutyl-TPP ⇌ TPP + S-(2-Methylbutanoyl)-dihydrolipoamide-E  (cytosol_0)
   Genes: (fig|287.6638.peg.1591 or fig|287.6638.peg.2847) and (fig|287.6638.peg.2846 or fig|287.6638.peg.1592)

7. rxn07433 (rxn07433_c0), EC 1.2.4.4
   Lipoamide + 3-Methyl-1-hydroxybutyl-TPP ⇌ TPP + S-(3-Methylbutanoyl)-dihydrolipoamide-E  (cytosol_0)
   Genes: (fig|287.6638.peg.1592 or fig|287.6638.peg.2846) and (fig|287.6638.peg.2847 or fig|287.6638.peg.1591)

8. rxn07430 (rxn07430_c0), EC 1.2.4.4
   TPP + H+ + 3-Methyl-2-oxobutanoate → CO2 + 2-Methyl-1-hydroxypropyl-TPP  (cytosol_0)
   Genes: (fig|287.6638.peg.2846 or fig|287.6638.peg.1592) and (fig|287.6638.peg.2847 or fig|287.6638.peg.1591)

9. rxn07432 (rxn07432_c0), EC 1.2.4.4
   TPP + H+ + 4MOP → CO2 + 3-Methyl-1-hydroxybutyl-TPP  (cytosol_0)
   Genes: (fig|287.6638.peg.1592 or fig|287.6638.peg.2846) and (fig|287.6638.peg.2847 or fig|287.6638.peg.1591)

10. 3 methylbutanoyl CoA enzyme N6 dihydrolipoyllysine S 3 methylbutanoyltransferase (rxn06586_c0), EC 2.3.1.168
   Dihydrolipoamide + Isovaleryl-CoA ⇌ CoA + S-(3-Methylbutanoyl)-dihydrolipoamide-E  (cytosol_0)
   Genes: fig|287.6638.peg.2845 or fig|287.6638.peg.1593

11. S 2 methylbutanoyl CoA enzyme N6 dihydrolipoyllysine S 2 methylbutanoyltransferase (rxn06335_c0), EC 2.3.1.168
   Dihydrolipoamide + 2-Methylbutyryl-CoA ⇌ CoA + S-(2-Methylbutanoyl)-dihydrolipoamide-E  (cytosol_0)
   Genes: fig|287.6638.peg.2845 or fig|287.6638.peg.1593

12. S 3 Hydroxy 3 methylglutaryl CoA hydro lyase trans 3 methylglutaconyl CoA forming (rxn01504_c0), EC 4.2.1.18
   HMG-CoA ⇌ H2O + 3-Methylglutaconyl-CoA  (cytosol_0)
   Genes: fig|287.6638.peg.3123 or fig|287.6638.peg.3123

13. 3-Methylcrotonoyl-CoA:carbon-dioxide ligase (ADP-forming) (rxn02889_c0), EC 6.4.1.4
   ATP + H2CO3 + Dimethylacryloyl-CoA ⇌ ADP + Phosphate + H+ + 3-Methylglutaconyl-CoA  (cytosol_0)
   Genes: fig|287.6638.peg.3124 or (fig|287.6638.peg.3122 and unknown gene)

14. L-Isoleucine:2-oxoglutarate aminotransferase (rxn01575_c0), EC 2.6.1.42
   2-Oxoglutarate + L-Isoleucine ⇌ L-Glutamate + 3MOP  (cytosol_0)
   Genes: fig|287.6638.peg.5342

15. L-Valine:2-oxoglutarate aminotransferase (rxn00903_c0), EC 2.6.1.42, 2.6.1.6
   2-Oxoglutarate + L-Valine ⇌ L-Glutamate + 3-Methyl-2-oxobutanoate  (cytosol_0)
   Genes: fig|287.6638.peg.5342

16. L-Leucine:2-oxoglutarate aminotransferase (rxn00806_c0), EC 2.6.1.42, 2.6.1.6, 2.6.1.67
   2-Oxoglutarate + L-Leucine ⇌ L-Glutamate + 4MOP  (cytosol_0)
   Genes: fig|287.6638.peg.5342

17. (S)-3-Hydroxyisobutyryl-CoA hydro-lyase (rxn02949_c0), EC 4.2.1.17
   H2O + Methacrylyl-CoA ⇌ (S)-3-Hydroxyisobutyryl-CoA  (cytosol_0)
   Genes: fig|287.6638.peg.1582 or fig|287.6638.peg.4182 or fig|287.6638.peg.2189 or fig|287.6638.peg.3939 or fig|287.6638.peg.2279 or fig|287.6638.peg.4595 or fig|287.6638.peg.5535 or fig|287.6638.peg.2007 or fig|287.6638.peg.3421

18. (S)-3-Hydroxyisobutyryl-CoA hydrolase (rxn03433_c0), EC 3.1.2.4
   H2O + (S)-3-Hydroxyisobutyryl-CoA → CoA + H+ + 3-Hydroxyisobutyrate  (cytosol_0)
   Genes: fig|287.6638.peg.4460 or fig|287.6638.peg.4460

19. (2S,3S)-3-Hydroxy-2-methylbutanoyl-CoA hydro-liase (rxn02934_c0), EC 4.2.1.17
   2-methyl-3-hydroxy-butyryl-CoA ⇌ H2O + Tiglyl-CoA  (cytosol_0)
   Genes: fig|287.6638.peg.2189 or fig|287.6638.peg.3939 or fig|287.6638.peg.4182 or fig|287.6638.peg.1582 or fig|287.6638.peg.3421 or fig|287.6638.peg.4595 or fig|287.6638.peg.5535 or fig|287.6638.peg.2007 or fig|287.6638.peg.2279

20. 3-Methylbutanoyl-CoA:(acceptor) 2,3-oxidoreductase (rxn02866_c0), EC 1.3.8.4, 1.3.99.10, 1.3.99.3
   FADH2 + Dimethylacryloyl-CoA → FAD + H+ + Isovaleryl-CoA  (cytosol_0)
   Genes: fig|287.6638.peg.3121

21. L-Alanine:3-oxopropanoate aminotransferase (rxn02925_c0), EC 2.6.1.18
   L-Alanine + 3-Oxo-2-methylpropanoate ⇌ Pyruvate + L-3-Amino-isobutyrate  (cytosol_0)
   Genes: fig|287.6638.peg.5664 or fig|287.6638.peg.149 or fig|287.6638.peg.239 or fig|287.6638.peg.320

22. (2S)-alpha-Leucine 2,3-aminomutase (rxn00807_c0), EC 5.4.3.7
   L-Leucine ⇌ L-beta-Leucine  (cytosol_0)
   Genes: fig|287.6638.peg.755